Lactobacillus hokkaidonensis LOOC260 (Tjmoutinho/Lactobacillus): alpha-Linolenic acid metabolism
Organism: Paucilactobacillus hokkaidonensis JCM 18461
3 reactions and 1 gene.
The model file names no subsystems; reactions are grouped by the subsystem or pathway that their identifiers have in BiGG, VMH, KEGG or MetaCyc, so a group may be only a fragment of its pathway.

reaction | equation | compartment | EC | gene rule | PMID
rxn07680_c: rxn07680 | NAD + 3-Hydroxy-OPC8-CoA ⇌ NADH + H+ + 3-Oxo-OPC8-CoA | cytosol | 1.1.1.211, 1.1.1.35 | 1193095_._6_._peg_._1846 | -
rxn07688_c: rxn07688 | NAD + 3-Hydroxy-OPC4-CoA ⇌ NADH + H+ + 3-Oxo-OPC4-CoA | cytosol | 1.1.1.211, 1.1.1.35 | 1193095_._6_._peg_._1846 | -
rxn07684_c: rxn07684 | NAD + 3-Hydroxy-OPC6-CoA ⇌ NADH + H+ + 3-Oxo-OPC6-CoA | cytosol | 1.1.1.211, 1.1.1.35 | 1193095_._6_._peg_._1846 | -